Cardiolipin Biosynthesis CL(22:5(4Z,7Z,10Z,13Z,16Z)/20:3(11Z,14Z,17Z)/22:6(4Z,7Z,10Z,13Z,16Z,19Z)/22:5(7Z,10Z,13Z,16Z,19Z)) (SMP0249342)

Organism: Homo sapiens
Category: Metabolite Pathway / Metabolic

Description:
Cardiolipin (CL) is an important component of the inner mitochondrial membrane where it constitutes about 20% of the total lipid composition. It is essential for the optimal function of numerous enzymes that are involved in mitochondrial energy metabolism (Wikipedia). Cardiolipin biosynthesis occurs mainly in the mitochondria, but there also exists an alternative synthesis route for CDP-diacylglycerol that takes place in the endoplasmic reticulum. This second route may supplement this pathway. All membrane-localized enzymes are coloured dark green in the image. First, dihydroxyacetone phosphate (or glycerone phosphate) from glycolysis is used by the cytosolic enzyme glycerol-3-phosphate dehydrogenase [NAD(+)] to synthesize sn-glycerol 3-phosphate. Second, the mitochondrial outer membrane enzyme glycerol-3-phosphate acyltransferase esterifies an acyl-group to the sn-1 position of sn-glycerol 3-phosphate to form 1-acyl-sn-glycerol 3-phosphate (lysophosphatidic acid or LPA). Third, the enzyme 1-acyl-sn-glycerol-3-phosphate acyltransferase converts LPA into phosphatidic acid (PA or 1,2-diacyl-sn-glycerol 3-phosphate) by esterifying an acyl-group to the sn-2 position of the glycerol backbone. PA is then transferred to the inner mitochondrial membrane to continue cardiolipin synthesis. Fourth, magnesium-dependent phosphatidate cytidylyltransferase catalyzes the conversion of PA into CDP-diacylglycerol. Fifth, CDP-diacylglycerol--glycerol-3-phosphate 3-phosphatidyltransferase synthesizes phosphatidylglycerophosphate (PGP). Sixth, phosphatidylglycerophosphatase and protein-tyrosine phosphatase dephosphorylates PGP to form phosphatidylglycerol (PG). Last, cardiolipin synthase catalyzes the synthesis of cardiolipin by transferring a phosphatidyl group from a second CDP-diacylglycerol to PG. It requires a divalent metal cation cofactor.

Reactions among these elements:
1. Dihydroxyacetone phosphate + NADH => Glycerol 3-phosphate + NAD; catalysed by Glycerol-3-phosphate dehydrogenase [NAD(+)], cytoplasmic (GPD1)
2. Osbondoyl-CoA + Glycerol 3-phosphate => Coenzyme A + LysoPA(22:5(4Z,7Z,10Z,13Z,16Z)/0:0); catalysed by Glycerol-3-phosphate acyltransferase (GPAM)

Proteins:
Glycerol-3-phosphate dehydrogenase [NAD(+)], cytoplasmic (GPD1, P21695); 1-Acyl-sn-glycerol-3-phosphate acyltransferase epsilon (AGPAT5, Q9NUQ2); Phosphatidate cytidylyltransferase 2 (CDS2, O95674); CDP-diacylglycerol--glycerol-3-phosphate 3-phosphatidyltransferase, mitochondrial (PGS1, Q32NB8); Phosphatidylglycerophosphatase and protein-tyrosine phosphatase 1 (PTPMT1, Q8WUK0); Cardiolipin synthase (CRLS1, Q9UJA2); Glycerol-3-phosphate acyltransferase

Genes in the diagram:
GPAM

Metabolites:
CDP-DG(22:6(4Z,7Z,10Z,13Z,16Z,19Z)/22:5(7Z,10Z,13Z,16Z,19Z)); Coenzyme A; Cytidine monophosphate; Cytidine triphosphate; Dihydroxyacetone phosphate; Eicosatrienoyl-CoA; Glycerol 3-phosphate; Hydrogen Ion; LysoPA(22:5(4Z,7Z,10Z,13Z,16Z)/0:0); NAD; NADH; Osbondoyl-CoA; PG(16:0/16:0); Phosphate; Pyrophosphate; Water

References:
PMID 16678169, PMID 21173190, PMID 22409430, PMID 18238778, PMID 16460752, PMID 24549054, PMID 7772607, PMID 14702039, PMID 17974005